One subsystem of Path2Models BMID000000141496, a genome-scale metabolic model of Leadbetterella byssophila (strain DSM 17132 / KACC 11308 / 4M15): 12 reactions and 14 genes.
The model assigns no subsystems; reactions are grouped by the KEGG pathway of their KEGG reaction, so a group may be only a fragment of its pathway. Arrows are two-way because the pipeline did not curate directions.

- H(+) + ATP + flavin mononucleotide <=> diphosphate(3-) + FAD in the intracellular. ATP:FMN adenylyltransferase (EC 2.7.7.2), encoded by Lbys_0059 or MetaCyc_GHFA_59_MONOMER.
- 3 H2O + GTP <=> 2 H(+) + diphosphate(3-) + formate + 2,5-diamino-4-hydroxy-6-(5-phosphonatoribosylamino)pyrimidine(3-) in the intracellular. GTP 7,8-8,9-dihydrolase (diphosphate-forming) (EC 3.5.4.25), encoded by Lbys_1704 or MetaCyc_GHFA_1725_MONOMER.
- H(+) + H2O + 2,5-diamino-4-hydroxy-6-(5-phosphonatoribosylamino)pyrimidine(3-) <=> NH4(+) + 5-amino-6-(5-phospho-D-ribosylamino)uracil in the intracellular. 2,5-Diamino-6-hydroxy-4-(5-phosphoribosylamino)-pyrimidine 2-aminohydrolase (EC 3.5.4.26), encoded by Lbys_2837 or MetaCyc_GHFA_2882_MONOMER.
- H(+) + 5-amino-6-(5-phospho-D-ribosylamino)uracil + NADPH <=> 5-amino-6-(5-phospho-D-ribitylamino)uracil + NADP(+) in the intracellular. 5-amino-6-(5-phosphoribitylamino)uracil:NADP+ 1'-oxidoreductase (EC 1.1.1.193), encoded by Lbys_2837 or MetaCyc_GHFA_2882_MONOMER.
- 5-amino-6-(D-ribitylamino)uracil + phosphate <=> 5-amino-6-(5-phospho-D-ribitylamino)uracil + H2O in the intracellular. R07280 (EC 3.1.3.-), no gene assigned.
- 2 H(+) + flavin mononucleotide + NADPH <=> FMNH2 + NADP(+) in the intracellular. FMNH2:NADP+ oxidoreductase (EC 1.5.1.-, 1.5.1.29, 1.5.1.38, 1.5.1.39), encoded by MetaCyc_GHFA_293_MONOMER or MetaCyc_GHFA_464_MONOMER or MetaCyc_GHFA_3057_MONOMER.
- 2 H(+) + NADH(2-) + flavin mononucleotide <=> FMNH2 + NAD(+) in the intracellular. FMNH2:NAD+ oxidoreductase (EC 1.5.1.-, 1.5.1.29, 1.5.1.39, 1.5.1.41, 1.5.1.42), encoded by MetaCyc_GHFA_208_MONOMER.
- H(+) + 1-deoxy-L-glycero-tetrulose 4-phosphate + formate <=> D-ribulose 5-phosphate(2-) in the intracellular. D-ribulose 5-phosphate formate-lyase (L-3,4-dihydroxybutan-2-one 4-phosphate-forming) (EC 4.1.99.12), encoded by Lbys_1704 or MetaCyc_GHFA_1725_MONOMER.
- H(+) + flavin mononucleotide + ADP <=> riboflavin + ATP in the intracellular. ATP:riboflavin 5'-phosphotransferase (EC 2.7.1.26), encoded by Lbys_0059 or MetaCyc_GHFA_59_MONOMER.
- H(+) + riboflavin + 5-amino-6-(D-ribitylamino)uracil <=> H(+) + 2 6,7-dimethyl-8-(1-D-ribityl)lumazine in the intracellular. 6,7-Dimethyl-8-(1-D-ribityl)lumazine:6,7-dimethyl-8-(1-D-ribityl)lumazine 2,3-butanediyltransferase (EC 2.5.1.9), encoded by Lbys_1411 or MetaCyc_GHFA_1430_MONOMER or MetaCyc_GHFA_2079_MONOMER.
- H(+) + 6,7-dimethyl-8-(1-D-ribityl)lumazine + 2 H2O + phosphate <=> H(+) + 1-deoxy-L-glycero-tetrulose 4-phosphate + 5-amino-6-(D-ribitylamino)uracil in the intracellular. 5-amino-6-(D-ribitylamino)uracil butanedionetransferase (EC 2.5.1.78, 2.5.1.9), encoded by Lbys_2057 or MetaCyc_GHFA_2079_MONOMER.
- H(+) + CDP + flavin mononucleotide <=> riboflavin + CTP(3-) in the intracellular. CTP:riboflavin 5'-phosphotransferase (EC 2.7.1.161), encoded by Lbys_0059.

Subsystem: Riboflavin metabolism